1950400.0 (lanl/friendlyNets): Reactions with no subsystem (part 1 of 2)
Organism: Bacteroidales bacterium UBA1232
213 reactions and 146 genes.

1. FACOAL160(ISO), EC 6.2.1.3
   fa6 + ATP + CoA -> AMP + fa6coa + PPi  (cytosol)
   Genes: MDA3822228.1 or MDA3822925.1 or MDA3821412.1

2. isohexadecanoyl-1-acylglycerol-3-phosphate O-acyltransferase, EC 2.3.1.51
   1-isohexadecanoyl-sn-glycerol 3-phosphate + fa6coa -> CoA + H+ + 1,2-diisohexadecanoyl-sn-glycerol 3-phosphate  (cytosol)
   Genes: MDA3823387.1

3. DNA replication
   -> DNA replication  (cytosol)
   Genes: MDA3824259.1 or MDA3823433.1 or (MDA3823328.1 and (MDA3823281.1 or MDA3822759.1) and MDA3823924.1 and (MDA3821937.1 or MDA3822659.1) and (MDA3823050.1 or MDA3821280.1 or MDA3823723.1) and MDA3823414.1 and MDA3821936.1 and MDA3822564.1)

4. biomass
   0.00280616 Heme + 0.00280616 Siroheme + 0.00280616 Spermidine + 0.0311453 phosphatidylethanolamine dioctadecanoyl + 0.0311453 Phosphatidylglycerol dioctadecanoyl + 0.00280616 Mn2+ + 0.00280616 Co2+ + 0.00280616 Cu2+ + 0.0250106 core oligosaccharide lipid A + 0.00280616 Ca2+ + 0.0311453 Stearoylcardiolipin (B. subtilis) + 0.00280616 Calomide + 0.00280616 Tetrahydrofolate + 0.00280616 Ubiquinone-8 + 0.00280616 Fe2+ + 0.0250106 Peptidoglycan polymer (n subunits) + 0.00280616 Menaquinone 8 + 0.00280616 Riboflavin + 0.00280616 NAD + 40.1102 ATP + 0.219088 L-Glutamate + 0.0908319 UTP + 0.00280616 FMN + 0.00280616 CoA + 0.00280616 Sulfate + 0.427934 L-Alanine + DNA replication + 0.00280616 Zn2+ + 0.211073 L-Threonine + 0.00280616 10-Formyltetrahydrofolate + 0.00280616 Pyridoxal phosphate + 0.00280616 BIOT + 0.00280616 ACP + 0.246697 L-Arginine + 0.00280616 S-Adenosyl-L-methionine + 0.0157642 TTP + Protein biosynthesis + 0.135407 GTP + 0.375389 L-Leucine + 0.00280616 GSH + 0.200831 L-Aspartate + 0.184355 L-Proline + 0.0841036 CTP + 0.00280616 2-Demethylmenaquinone 8 + 0.241799 L-Isoleucine + 0.219088 L-Glutamine + 0.00280616 NADP + 0.00280616 5-Methyltetrahydrofolate + 0.50987 Glycine + 0.154519 L-Phenylalanine + RNA transcription + 0.00280616 Putrescine + 0.0162769 dCTP + 0.200831 L-Asparagine + 0.127801 L-Methionine + 0.00280616 UDP-N-acetylglucosamine + 0.0157642 dATP + 0.00280616 Cl- + 0.352233 L-Valine + 0.0250106 Bactoprenyl diphosphate + 0.120677 L-Tyrosine + 0.0472019 L-Tryptophan + 0.0162769 dGTP + 0.00280616 fe3 + 0.0761465 L-Cysteine + 0.00280616 TPP + 0.0792636 L-Histidine + 35.5403 H2O + 0.00280616 FAD + 0.179456 L-Serine + 0.00280616 K+ + 0.285438 L-Lysine + 0.00280616 Mg -> Biomass + 0.00280616 Dimethylbenzimidazole + 0.00280616 apo-ACP + 40 ADP + 40 H+ + 0.4846 PPi + 39.9972 Phosphate + 0.0250106 Peptidoglycan polymer (n-1 subunits) + 0.00280616 Cobinamide  (cytosol)

5. Peptidoglycan subunit synthesis
   Peptidoglycan polymer (n-1 subunits) + Undecaprenyl-diphospho-N-acetylmuramoyl--N-acetylglucosamine-L-ala-D-glu-meso-2-6-diaminopimeloyl-D-ala-D-ala <-> Peptidoglycan polymer (n subunits) + Bactoprenyl diphosphate  (cytosol)
   Genes: MDA3821344.1 or MDA3822532.1

6. O16 antigen polymerase (periplasm)
   (O16 antigen)x2 undecaprenyl diphosphate + O16 antigen undecaprenyl diphosphate <-> Bactoprenyl diphosphate + (O16 antigen)x3 undecaprenyl diphosphate  (cytosol)
   Genes: MDA3823304.1

7. O16 antigen polymerase (periplasm)
   2 O16 antigen undecaprenyl diphosphate <-> Bactoprenyl diphosphate + (O16 antigen)x2 undecaprenyl diphosphate  (cytosol)
   Genes: MDA3823304.1

8. isohexadecanoyl-CDPdiacylglycerol-serine O-phosphatidyltransferase, EC 2.7.8.8
   CDP-1,2-diisohexadecanoylglycerol + L-Serine -> Diisohexadecanoylphosphatidylserine + CMP + 2 H+  (cytosol)
   Genes: MDA3822928.1

9. aminopeptidase, EC 3.4.13.18
   gly-asp-L + H2O <-> Glycine + L-Aspartate  (cytosol)
   Genes: MDA3822198.1 or MDA3822198.1 or MDA3822746.1 or MDA3822632.1

10. Gly-Phe aminopeptidase, EC 3.4.11.2
   Gly-Phe + H2O <-> L-Phenylalanine + Glycine  (cytosol)
   Genes: MDA3822198.1 or MDA3822198.1 or MDA3822746.1 or MDA3822632.1

11. aminopeptidase, EC 3.4.13.18
   H2O + L-alanylglycine <-> L-Alanine + Glycine  (cytosol)
   Genes: MDA3822198.1 or MDA3822198.1 or MDA3822746.1 or MDA3822632.1

12. Gly-Try aminopeptidase, EC 3.4.11.2
   Gly-Tyr + H2O <-> L-Tyrosine + Glycine  (cytosol)
   Genes: MDA3822198.1 or MDA3822198.1 or MDA3822746.1 or MDA3822632.1

13. aminopeptidase, EC 3.4.13.18
   Gly-Gln + H2O <-> Glycine + L-Glutamine  (cytosol)
   Genes: MDA3822198.1 or MDA3822198.1 or MDA3822746.1 or MDA3822632.1

14. Gly-Cys aminopeptidase, EC 3.4.11.2
   Gly-Cys + H2O <-> Glycine + L-Cysteine  (cytosol)
   Genes: MDA3822198.1 or MDA3822198.1 or MDA3822746.1 or MDA3822632.1

15. methionyl aminopeptidase
   gly-glu-L + H2O <-> L-Glutamate + Glycine  (cytosol)
   Genes: MDA3822198.1 or MDA3822198.1 or MDA3822746.1 or MDA3822632.1

16. methionyl aminopeptidase
   H2O + ala-L-glu-L <-> L-Glutamate + L-Alanine  (cytosol)
   Genes: MDA3822198.1 or MDA3822198.1 or MDA3822746.1 or MDA3822632.1

17. gamma-glutamyltranspeptidase family protein, EC 2.3.2.2
   L-Glutamate + H+ + L-3-Cyanoalanine -> gamma-Glutamyl-3-aminopropiononitrile + H2O + CO2  (cytosol)
   Genes: MDA3821278.1

18. methionyl aminopeptidase
   H2O + ala-L-Thr-L <-> L-Threonine + L-Alanine  (cytosol)
   Genes: MDA3822198.1 or MDA3822198.1 or MDA3822746.1 or MDA3822632.1

19. aminopeptidase, EC 3.4.13.18
   Ala-Gln + H2O <-> L-Alanine + L-Glutamine  (cytosol)
   Genes: MDA3822198.1 or MDA3822198.1 or MDA3822746.1 or MDA3822632.1

20. aminopeptidase, EC 3.4.13.18
   H2O + ala-L-asp-L <-> L-Alanine + L-Aspartate  (cytosol)
   Genes: MDA3822198.1 or MDA3822198.1 or MDA3822746.1 or MDA3822632.1

21. aminopeptidase, EC 3.4.13.18
   Ala-His + H2O <-> L-Alanine + L-Histidine  (cytosol)
   Genes: MDA3822198.1 or MDA3822198.1 or MDA3822746.1 or MDA3822632.1

22. methionyl aminopeptidase
   met-L-ala-L + H2O + H+ <-> L-Alanine + L-Methionine  (cytosol)
   Genes: MDA3822198.1 or MDA3822198.1 or MDA3822746.1 or MDA3822632.1

23. UDP-N-acetylmuramate-alanine ligase
   ATP + L-Alanine + UDP-MurNAc -> H2O + ADP + Phosphate + UDP-N-acetylmuramoyl-L-alanine  (cytosol)

24. L-methionine:thioredoxin-disulfide S-oxidoreductase [L-methionine (R)-S-oxide-forming], EC 1.8.4.14
   H2O + L-Methionine + trdox <-> L-Methionine (R)-S-oxide + trdrd  (cytosol)
   Genes: MDA3823161.1

25. O3-acetyl-L-serine:thiosulfate 2-amino-2-carboxyethyltransferase (reducing, L-cysteine-forming), EC 2.5.1.47, 2.5.1.49
   H2S2O3 + trdrd + O-Acetyl-L-serine -> Sulfite + L-Cysteine + trdox + Acetate + H+  (cytosol)
   Genes: MDA3822926.1

26. citrate oxaloacetate-lyase (forming acetate from the pro-S carboxymethyl group of citrate), EC 4.1.3.6
   Citrate <-> Acetate + Oxaloacetate  (cytosol)
   Genes: MDA3822835.1 or MDA3822834.1 or MDA3822834.1

27. peptide-methionine:thioredoxin-disulfide S-oxidoreductase, EC 1.8.4.12
   Peptide-L-methionine + H2O + trdox <-> Peptide-L-methionine (R)-S-oxide + trdrd  (cytosol)
   Genes: MDA3821303.1

28. hydrogen peroxide reductase (thioredoxin), EC 1.11.1.-
   H2O2 + trdrd -> 2 H2O + trdox  (cytosol)
   Genes: MDA3822811.1

29. aminopeptidase, EC 3.4.13.18
   H2O + Gly-Met <-> Glycine + L-Methionine  (cytosol)
   Genes: MDA3822198.1 or MDA3822198.1 or MDA3822746.1 or MDA3822632.1

30. Gly-Leu aminopeptidase, EC 3.4.11.2
   Gly-Leu + H2O <-> Glycine + L-Leucine  (cytosol)
   Genes: MDA3822198.1 or MDA3822198.1 or MDA3822746.1 or MDA3822632.1

31. methionyl aminopeptidase
   H2O + gly-asn-L <-> Glycine + L-Asparagine  (cytosol)
   Genes: MDA3822198.1 or MDA3822198.1 or MDA3822746.1 or MDA3822632.1

32. Sulfate adenyltransferase
   GTP + Sulfate + H2O + ATP -> GDP + APS + Phosphate + PPi + H+  (cytosol)
   Genes: MDA3821987.1 and MDA3821986.1

33. O-Succinylbenzoyl-CoA 1,4-dihydroxy-2-naphthoate-lyase, EC 4.1.3.36
   Succinylbenzoyl-CoA -> CoA + 1-4-Dihydroxy-2-naphthoate  (cytosol)
   Genes: MDA3821460.1

34. Lysophospholipase L1 (2-acylglycerophosphoethanolamine, n-C16:1) (periplasm), EC 3.1.1.5
   1-Acyl-sn-glycero-3-phosphoethanolamine hexadec-9-enoyl + H2O <-> Glycerophosphoethanolamine + hexadecenoate + H+  (cytosol)
   Genes: MDA3822438.1 or MDA3824025.1

35. Lysophospholipase L2 (2-acylglycerophosphoethanolamine, n-C12:0), EC 3.1.1.5
   2-Acyl-sn-glycero-3-phosphoethanolamine dodecanoyl + H2O <-> H+ + Glycerophosphoethanolamine + ddca  (cytosol)
   Genes: MDA3822438.1 or MDA3824025.1

36. Lysophospholipase L1 (2-acylglycerophosphoethanolamine, n-C18:1) (periplasm), EC 3.1.1.5
   L-2-Lysophosphatidylethanolamine + H2O <-> H+ + Glycerophosphoethanolamine + octadecenoate  (cytosol)
   Genes: MDA3822438.1 or MDA3824025.1

37. Lysophospholipase L2 (2-acylglycerophosphoethanolamine, n-C16:0), EC 3.1.1.5
   2-Acyl-sn-glycero-3-phosphoethanolamine (n-C16:0) + H2O <-> Palmitate + H+ + Glycerophosphoethanolamine  (cytosol)
   Genes: MDA3822438.1 or MDA3824025.1

38. Lysophospholipase L1 (2-acylglycerophosphotidate, n-C16:0) (periplasm), EC 3.1.1.5
   1-hexadecanoyl-sn-glycerol 3-phosphate + H2O <-> 2 H+ + Glycerol-3-phosphate + Palmitate  (cytosol)
   Genes: MDA3822438.1 or MDA3824025.1

39. Lysophospholipase L2 (2-acylglycerophosphotidate, n-C12:0), EC 3.1.1.5
   2-dodecanoyl-sn-glycerol 3-phosphate + H2O <-> ddca + 2 H+ + Glycerol-3-phosphate  (cytosol)
   Genes: MDA3822438.1 or MDA3824025.1

40. Lysophospholipase L1 (2-acylglycerophosphotidate, n-C12:0) (periplasm), EC 3.1.1.5
   1-dodecanoyl-sn-glycerol 3-phosphate + H2O <-> H+ + Glycerol-3-phosphate + ddca  (cytosol)
   Genes: MDA3822438.1 or MDA3824025.1

41. Lysophospholipase L2 (2-acylglycerophosphotidate, n-C18:1), EC 3.1.1.5
   2-octadec-11-enoyl-sn-glycerol 3-phosphate + H2O <-> octadecenoate + 2 H+ + Glycerol-3-phosphate  (cytosol)
   Genes: MDA3822438.1 or MDA3824025.1

42. Lysophospholipase L1 (2-acylglycerophosphotidate, n-C18:1) (periplasm), EC 3.1.1.5
   1-octadec-11-enoyl-sn-glycerol 3-phosphate + H2O <-> 2 H+ + Glycerol-3-phosphate + octadecenoate  (cytosol)
   Genes: MDA3822438.1 or MDA3824025.1

43. Lysophospholipase L2 (2-acylglycerophosphotidate, n-C18:0), EC 3.1.1.5
   2-octadecanoyl-sn-glycerol 3-phosphate + H2O <-> ocdca + 2 H+ + Glycerol-3-phosphate  (cytosol)
   Genes: MDA3822438.1 or MDA3824025.1

44. Lysophospholipase L1 (2-acylglycerophosphotidate, n-C18:0) (periplasm), EC 3.1.1.5
   H2O + 1-octadecanoyl-sn-glycerol 3-phosphate <-> H+ + Glycerol-3-phosphate + ocdca  (cytosol)
   Genes: MDA3822438.1 or MDA3824025.1

45. Lysophospholipase L2 (2-acylglycerophosphotidate, n-C16:1), EC 3.1.1.5
   2-hexadec-9-enoyl-sn-glycerol 3-phosphate + H2O <-> 2 H+ + Glycerol-3-phosphate + hexadecenoate  (cytosol)
   Genes: MDA3822438.1 or MDA3824025.1

46. glycerol-3-phosphate dehydrogenase (menaquinone-8), EC 1.1.99.5
   Glycerol-3-phosphate + Menaquinone 8 -> Glycerone-phosphate + Menaquinol 8  (cytosol)
   Genes: MDA3821219.1

47. Glycerone phosphate phosphohydrolase (alkaline optimum), EC 3.1.3.1, 3.1.3.2
   H2O + Glycerone-phosphate -> Glycerone + Phosphate  (cytosol)
   Genes: MDA3821247.1 or MDA3823014.1

48. Lysophospholipase L2 (2-acylglycerophosphotidate, n-C16:0), EC 3.1.1.5
   2-hexadecanoyl-sn-glycerol 3-phosphate + H2O <-> 2 H+ + Glycerol-3-phosphate + Palmitate  (cytosol)
   Genes: MDA3822438.1 or MDA3824025.1

49. Lysophospholipase L2 (2-acylglycerophosphotidate, n-C14:0), EC 3.1.1.5
   2-tetradecanoyl-sn-glycerol 3-phosphate + H2O <-> 2 H+ + Glycerol-3-phosphate + Myristic acid  (cytosol)
   Genes: MDA3822438.1 or MDA3824025.1

50. Lysophospholipase L1 (2-acylglycerophosphotidate, n-C16:1) (periplasm), EC 3.1.1.5
   H2O + 1-hexadec-9-enoyl-sn-glycerol 3-phosphate <-> 2 H+ + Glycerol-3-phosphate + hexadecenoate  (cytosol)
   Genes: MDA3822438.1 or MDA3824025.1

51. Lysophospholipase L1 (2-acylglycerophosphotidate, n-C14:0) (periplasm), EC 3.1.1.5
   H2O + 1-tetradecanoyl-sn-glycerol 3-phosphate <-> H+ + Glycerol-3-phosphate + Myristic acid  (cytosol)
   Genes: MDA3822438.1 or MDA3824025.1

52. Lysophospholipase L2 (2-acylglycerophosphoethanolamine, n-C14:0), EC 3.1.1.5
   2-Acyl-sn-glycero-3-phosphoethanolamine tetradecanoyl + H2O <-> Myristic acid + H+ + Glycerophosphoethanolamine  (cytosol)
   Genes: MDA3822438.1 or MDA3824025.1

53. Lysophospholipase L2 (2-acylglycerophosphoethanolamine, n-C18:1), EC 3.1.1.5
   2-Acyl-sn-glycero-3-phosphoethanolamine octadec-11-enoyl + H2O <-> H+ + Glycerophosphoethanolamine + octadecenoate  (cytosol)
   Genes: MDA3822438.1 or MDA3824025.1

54. Lysophospholipase L2 (2-acylglycerophosphoethanolamine, n-C18:0), EC 3.1.1.5
   2-Acyl-sn-glycero-3-phosphoethanolamine (n-C18:0) + H2O <-> H+ + Glycerophosphoethanolamine + ocdca  (cytosol)
   Genes: MDA3822438.1 or MDA3824025.1

55. Lysophospholipase L1 (2-acylglycerophosphoethanolamine, n-C14:0) (periplasm), EC 3.1.1.5
   1-Acyl-sn-glycero-3-phosphoethanolamine tetradecanoyl + H2O <-> H+ + Glycerophosphoethanolamine + Myristic acid  (cytosol)
   Genes: MDA3822438.1 or MDA3824025.1

56. Lysophospholipase L1 (2-acylglycerophosphoethanolamine, n-C12:0) (periplasm), EC 3.1.1.5
   1-Acyl-sn-glycero-3-phosphoethanolamine dodecanoyl + H2O <-> H+ + Glycerophosphoethanolamine + ddca  (cytosol)
   Genes: MDA3822438.1 or MDA3824025.1

57. Lysophospholipase L1 (2-acylglycerophosphoethanolamine, n-C16:0) (periplasm), EC 3.1.1.5
   1-Acyl-sn-glycero-3-phosphoethanolamine hexadecanoyl + H2O <-> H+ + Palmitate + Glycerophosphoethanolamine  (cytosol)
   Genes: MDA3822438.1 or MDA3824025.1

58. Lysophospholipase L1 (2-acylglycerophosphoglycerol, n-C16:0) (periplasm), EC 3.1.1.5
   1-Acyl-sn-glycero-3-phosphoglycerol hexadecanoyl + H2O <-> H+ + Palmitate + Glycerophosphoglycerol  (cytosol)
   Genes: MDA3822438.1 or MDA3824025.1

59. Lysophospholipase L2 (2-acylglycerophosphoglycerol, n-C16:0), EC 3.1.1.5
   2-Acyl-sn-glycero-3-phosphoglycerol hexadecanoyl + H2O <-> H+ + Palmitate + Glycerophosphoglycerol  (cytosol)
   Genes: MDA3822438.1 or MDA3824025.1

60. Lysophospholipase L1 (2-acylglycerophosphoglycerol, n-C16:1) (periplasm), EC 3.1.1.5
   1-Acyl-sn-glycero-3-phosphoglycerol hexadec-9-enoyl + H2O <-> Glycerophosphoglycerol + H+ + hexadecenoate  (cytosol)
   Genes: MDA3822438.1 or MDA3824025.1

61. Lysophospholipase L2 (2-acylglycerophosphoglycerol, n-C12:0), EC 3.1.1.5
   2-Acyl-sn-glycero-3-phosphoglycerol dodecanoyl + H2O <-> H+ + ddca + Glycerophosphoglycerol  (cytosol)
   Genes: MDA3822438.1 or MDA3824025.1

62. Lysophospholipase L1 (2-acylglycerophosphoglycerol, n-C12:0) (periplasm), EC 3.1.1.5
   1-Acyl-sn-glycero-3-phosphoglycerol dodecanoyl + H2O <-> H+ + ddca + Glycerophosphoglycerol  (cytosol)
   Genes: MDA3822438.1 or MDA3824025.1

63. laurate-[acyl-carrier-protein] ligase, EC 6.2.1.20
   ATP + ddca + ACP -> PPi + AMP + H+ + Dodecanoyl-ACP  (cytosol)

64. 1-tetradecanoyl-sn-glycerol 3-phosphate O-acyltransferase (n-C12:0), EC 2.3.1.51
   Dodecanoyl-ACP + H+ + 1-dodecanoyl-sn-glycerol 3-phosphate -> 1,2-didodecanoyl-sn-glycerol 3-phosphate + ACP  (cytosol)
   Genes: MDA3823387.1

65. [Acyl-carrier-protein] acetyltransferase
   Myristoyl-CoA + ACP -> CoA + Myristoyl-ACP  (cytosol)

66. 1-tetradecanoyl-sn-glycerol 3-phosphate O-acyltransferase (n-C14:0), EC 2.3.1.51
   Myristoyl-ACP + 1-tetradecanoyl-sn-glycerol 3-phosphate + H+ -> ACP + 1,2-ditetradecanoyl-sn-glycerol 3-phosphate  (cytosol)
   Genes: MDA3823387.1

67. Lysophospholipase L1 (2-acylglycerophosphoglycerol, n-C18:0) (periplasm), EC 3.1.1.5
   1-Acyl-sn-glycero-3-phosphoglycerol octadecanoyl + H2O <-> H+ + ocdca + Glycerophosphoglycerol  (cytosol)
   Genes: MDA3822438.1 or MDA3824025.1

68. Lysophospholipase L2 (2-acylglycerophosphoglycerol, n-C18:0), EC 3.1.1.5
   2-Acyl-sn-glycero-3-phosphoglycerol octadecanoyl + H2O <-> H+ + ocdca + Glycerophosphoglycerol  (cytosol)
   Genes: MDA3822438.1 or MDA3824025.1

69. Lysophospholipase L1 (2-acylglycerophosphoglycerol, n-C14:1) (periplasm), EC 3.1.1.5
   1-Acyl-sn-glycero-3-phosphoglycerol tetradec-7-enoyl + H2O <-> H+ + Glycerophosphoglycerol + tetradecenoate  (cytosol)
   Genes: MDA3822438.1 or MDA3824025.1

70. Lysophospholipase L2 (2-acylglycerophosphoglycerol, n-C14:0), EC 3.1.1.5
   2-Acyl-sn-glycero-3-phosphoglycerol tetradecanoyl + H2O <-> H+ + Glycerophosphoglycerol + Myristic acid  (cytosol)
   Genes: MDA3822438.1 or MDA3824025.1

71. Lysophospholipase L2 (2-acylglycerophosphoglycerol, n-C18:1), EC 3.1.1.5
   2-Acyl-sn-glycero-3-phosphoglycerol octadec-11-enoyl + H2O <-> H+ + Glycerophosphoglycerol + octadecenoate  (cytosol)
   Genes: MDA3822438.1 or MDA3824025.1

72. Lysophospholipase L1 (2-acylglycerophosphoglycerol, n-C14:0) (periplasm), EC 3.1.1.5
   1-Acyl-sn-glycero-3-phosphoglycerol tetradecanoyl + H2O <-> H+ + Glycerophosphoglycerol + Myristic acid  (cytosol)
   Genes: MDA3822438.1 or MDA3824025.1

73. Lysophospholipase L1 (2-acylglycerophosphoglycerol, n-C18:1) (periplasm), EC 3.1.1.5
   1-Acyl-sn-glycero-3-phosphoglycerol octadec-11-enoyl + H2O <-> H+ + Glycerophosphoglycerol + octadecenoate  (cytosol)
   Genes: MDA3822438.1 or MDA3824025.1

74. Lysophospholipase L2 (2-acylglycerophosphoglycerol, n-C16:1), EC 3.1.1.5
   2-Acyl-sn-glycero-3-phosphoglycerol hexadec-9-enoyl + H2O <-> H+ + Glycerophosphoglycerol + hexadecenoate  (cytosol)
   Genes: MDA3822438.1 or MDA3824025.1

75. fatty-acid--CoA ligase (hexadecenoate), peroxisomal
   ATP + CoA + hexadecenoate -> Hexadecenoyl-CoA + PPi + AMP  (cytosol)
   Genes: MDA3822228.1 or MDA3822925.1 or MDA3821412.1

76. Lysophospholipase L2 (2-acylglycerophosphoethanolamine, n-C16:1), EC 3.1.1.5
   2-Acyl-sn-glycero-3-phosphoethanolamine hexadec-9-enoyl + H2O <-> H+ + Glycerophosphoethanolamine + hexadecenoate  (cytosol)
   Genes: MDA3822438.1 or MDA3824025.1

77. Lysophospholipase L1 (2-acylglycerophosphoethanolamine, n-C14:1) (periplasm), EC 3.1.1.5
   1-Acyl-sn-glycero-3-phosphoethanolamine tetradec-7-enoyl + H2O <-> H+ + Glycerophosphoethanolamine + tetradecenoate  (cytosol)
   Genes: MDA3822438.1 or MDA3824025.1

78. fatty-acid--CoA ligase (octadecenoate)
   ATP + CoA + octadecenoate -> Octadecenoyl-CoA + PPi + AMP  (cytosol)
   Genes: MDA3822228.1 or MDA3822925.1 or MDA3821412.1

79. Lactose galactohydrolase, EC 3.2.1.108, 3.2.1.23
   LACT + H2O <-> Galactose + D-Glucose  (cytosol)
   Genes: MDA3823701.1 or MDA3822768.1 or MDA3823033.1 or MDA3822141.1 or MDA3821233.1 or MDA3822884.1 or MDA3821268.1 or MDA3821312.1 or MDA3824072.1 or MDA3821142.1 or MDA3824111.1 or MDA3824063.1 or MDA3821190.1 or MDA3821489.1

80. Maltodextrin glucosidase (maltopentaose)
   Maltopentaose + H2O <-> Maltotetraose + D-Glucose  (cytosol)
   Genes: MDA3824023.1 or MDA3822001.1

81. Maltodextrin glucosidase (maltohexaose)
   H2O + Maltohexaose <-> D-Glucose + Maltopentaose  (cytosol)
   Genes: MDA3824023.1 or MDA3822001.1

82. Amylomaltase (maltohexaose), EC 2.4.1.25
   Maltose + Maltohexaose <-> Maltoheptaose + D-Glucose  (cytosol)
   Genes: MDA3824108.1

83. Maltodextrin phosphorylase (maltopentaose)
   Phosphate + Maltopentaose <-> Glucose-1-phosphate + Maltotetraose  (cytosol)
   Genes: MDA3824313.1 or MDA3822625.1 or MDA3823230.1

84. 1,4-alpha-glucan-branching enzyme
   Glycogen + Phosphate <-> glycogen(n-1) + Glucose-1-phosphate  (cytosol)
   Genes: MDA3824313.1 or MDA3822625.1 or MDA3823230.1

85. Maltodextrin phosphorylase (maltohexaose)
   Phosphate + Maltohexaose <-> Glucose-1-phosphate + Maltopentaose  (cytosol)
   Genes: MDA3824313.1 or MDA3822625.1 or MDA3823230.1

86. isotetradecanoyl-CDPdiacylglycerol-serine O-phosphatidyltransferase, EC 2.7.8.8
   CDP-1,2-diisotetradecanoylglycerol + L-Serine -> Diisotetradecanoylphosphatidylserine + CMP + 2 H+  (cytosol)
   Genes: MDA3822928.1

87. diacylglycerol kinase (n-C14:1), EC 2.7.1.107
   1,2-Diacyl-sn-glycerol ditetradec-7-enoyl + ATP -> 1,2-ditetradec-7-enoyl-sn-glycerol 3-phosphate + ADP  (cytosol)
   Genes: MDA3823043.1

88. anteisoheptadecanoyl-Diacylglycerol kinase, EC 2.7.1.107
   1,2-Dianteisoheptadecanoyl-sn-glycerol + ATP <-> 1,2-dianteisoheptadecanoyl-sn-glycerol 3-phosphate + ADP  (cytosol)
   Genes: MDA3823043.1

89. 5-methyl-3-hydroxy-hexanoyl-ACP hydro-lyase, EC 4.2.1.0
   5-methyl-3-hydroxy-hexanoyl-ACP <-> 5-methyl-trans-hex-2-enoyl-ACP + H2O  (cytosol)
   Genes: MDA3822730.1 or MDA3821339.1

90. Phosphatidylserine syntase (n-C14:0), EC 2.7.8.8
   CDP-1,2-ditetradecanoylglycerol + L-Serine -> phosphatidylserine ditetradecanoyl + CMP + 2 H+  (cytosol)
   Genes: MDA3822928.1

91. Phosphatidylserine syntase (n-C16:1), EC 2.7.8.8
   CDP-1,2-dihexadec-9-enoylglycerol + L-Serine -> phosphatidylserine dihexadec-9-enoyl + CMP + 2 H+  (cytosol)
   Genes: MDA3822928.1

92. NADH dehydrogenase (menaquinone-8 & 0 protons), EC 1.6.5.3
   Menaquinone 8 + NADH + H+ -> Menaquinol 8 + NAD  (cytosol)
   Genes: MDA3823234.1

93. 7-methyl-3-hydroxy-octanoyl-ACP hydro-lyase, EC 4.2.1.0
   7-methyl-3-hydroxy-octanoyl-ACP <-> 7-methyl-trans-oct-2-enoyl-ACP + H2O  (cytosol)
   Genes: MDA3822730.1 or MDA3821339.1

94. dihydroorotic acid (menaquinone-8), EC 1.3.3.1
   S-Dihydroorotate + Menaquinone 8 -> Orotate + Menaquinol 8  (cytosol)
   Genes: MDA3823057.1

95. anteisopentadecanoyl-CDPdiacylglycerol-serine O-phosphatidyltransferase, EC 2.7.8.8
   CDP-1,2-dianteisopentadecanoylglycerol + L-Serine -> Dianteisopentadecanoylphosphatidylserine + CMP + 2 H+  (cytosol)
   Genes: MDA3822928.1

96. NAD kinase (dTTP), EC 2.7.1.23
   TTP + NAD -> dTDP + NADP + H+  (cytosol)
   Genes: MDA3822963.1

97. methionyl aminopeptidase
   gly-pro-L + H2O -> L-Proline + Glycine  (cytosol)
   Genes: MDA3822198.1 or MDA3822198.1 or MDA3822746.1 or MDA3822632.1

98. FACOAL150(anteiso), EC 6.2.1.3
   fa4 + ATP + CoA -> fa4coa + PPi + AMP  (cytosol)
   Genes: MDA3822228.1 or MDA3822925.1 or MDA3821412.1

99. anteisopentadecanoyl-1-acylglycerol-3-phosphate O-acyltransferase, EC 2.3.1.51
   1-anteisopentadecanoyl-sn-glycerol 3-phosphate + fa4coa -> CoA + H+ + 1,2-dianteisopentadecanoyl-sn-glycerol 3-phosphate  (cytosol)
   Genes: MDA3823387.1

100. anteisopentadecanoyl-Diacylglycerol kinase, EC 2.7.1.107
   1,2-Dianteisopentadecanoyl-sn-glycerol + ATP <-> 1,2-dianteisopentadecanoyl-sn-glycerol 3-phosphate + ADP  (cytosol)
   Genes: MDA3823043.1